Cardiolipin Biosynthesis CL(i-15:0/i-17:0/20:0/25:0) (PW477850)

Organism: Homo sapiens
Category: Metabolic

Summary:
Cardiolipin (CL) is an important component of the inner mitochondrial membrane where it constitutes about 20% of the total lipid composition. It is essential for the optimal function of numerous enzymes that are involved in mitochondrial energy metabolism (Wikipedia). Cardiolipin biosynthesis occurs mainly in the mitochondria, but there also exists an alternative synthesis route for CDP-diacylglycerol that takes place in the endoplasmic reticulum. This second route may supplement this pathway. All membrane-localized enzymes are coloured dark green in the image. First, dihydroxyacetone phosphate (or glycerone phosphate) from glycolysis is used by the cytosolic enzyme glycerol-3-phosphate dehydrogenase [NAD(+)] to synthesize sn-glycerol 3-phosphate. Second, the mitochondrial outer membrane enzyme glycerol-3-phosphate acyltransferase esterifies an acyl-group to the sn-1 position of sn-glycerol 3-phosphate to form 1-acyl-sn-glycerol 3-phosphate (lysophosphatidic acid or LPA). Third, the enzyme 1-acyl-sn-glycerol-3-phosphate acyltransferase converts LPA into phosphatidic acid (PA or 1,2-diacyl-sn-glycerol 3-phosphate) by esterifying an acyl-group to the sn-2 position of the glycerol backbone. PA is then transferred to the inner mitochondrial membrane to continue cardiolipin synthesis. Fourth, magnesium-dependent phosphatidate cytidylyltransferase catalyzes the conversion of PA into CDP-diacylglycerol. Fifth, CDP-diacylglycerol--glycerol-3-phosphate 3-phosphatidyltransferase synthesizes phosphatidylglycerophosphate (PGP). Sixth, phosphatidylglycerophosphatase and protein-tyrosine phosphatase dephosphorylates PGP to form phosphatidylglycerol (PG). Last, cardiolipin synthase catalyzes the synthesis of cardiolipin by transferring a phosphatidyl group from a second CDP-diacylglycerol to PG. It requires a divalent metal cation cofactor.

Reactions among these elements:
1. Dihydroxyacetone phosphate + NADH => Glycerol 3-phosphate + NAD; catalyst: Glycerol-3-phosphate dehydrogenase [NAD(+)], cytoplasmic (GPD1)
2. Isopentadecanoyl-CoA + Glycerol 3-phosphate => Coenzyme A + LysoPA(i-15:0/0:0); catalyst: Glycerol-3-phosphate acyltransferase

Proteins:
Glycerol-3-phosphate dehydrogenase [NAD(+)], cytoplasmic (GPD1, P21695); 1-Acyl-sn-glycerol-3-phosphate acyltransferase epsilon (AGPAT5, Q9NUQ2); Phosphatidate cytidylyltransferase 2 (CDS2, O95674); CDP-diacylglycerol--glycerol-3-phosphate 3-phosphatidyltransferase, mitochondrial (PGS1, Q32NB8); Phosphatidylglycerophosphatase and protein-tyrosine phosphatase 1 (PTPMT1, Q8WUK0); Cardiolipin synthase (CRLS1, Q9UJA2); Glycerol-3-phosphate acyltransferase

Genes in the diagram:
GPAM

Metabolites:
CDP-DG(20:0/25:0); CDP-DG(i-15:0/i-17:0); Coenzyme A; Cytidine monophosphate; Cytidine triphosphate; Dihydroxyacetone phosphate; Glycerol 3-phosphate; Hydrogen Ion; Isoheptadecanoyl-CoA; Isopentadecanoyl-CoA; LysoPA(i-15:0/0:0); NAD; NADH; PA(i-15:0/i-17:0); PG(16:0/16:0); Phosphate; Pyrophosphate; Water

References:
PMID 16678169, PMID 21173190, PMID 22409430, PMID 16460752